Reactions with no subsystem in Latilactobacillus sakei (part 1 of 2)
Subsystem of Lactobacillus sakei strain RI-404 (Tjmoutinho/Lactobacillus), a genome-scale metabolic model of Latilactobacillus sakei. It holds 268 reactions and 194 genes.

reaction | equation | compartment | EC | gene rule | PMID
rxn00390_c: N-Acyl-L-aspartate amidohydrolase | H2O + N-Acyl-L-aspartate ⇌ L-Aspartate + Carboxylic acid | cytosol | 3.5.1.15 | 1599__SBML_DOT(SBML_DOT__peg_._990 | -
rxn12637_c: aminopeptidase | H2O + gly-asp-L ⇌ Glycine + L-Aspartate | cytosol | 3.4.13.18 | 1599__SBML_DOT(SBML_DOT__peg_._629 | -
rxn12846_c: Gly-Phe aminopeptidase | H2O + Gly-Phe ⇌ Glycine + L-Phenylalanine | cytosol | 3.4.11.2 | 1599__SBML_DOT(SBML_DOT__peg_._629 | -
rxn12641_c: aminopeptidase | H2O + L-alanylglycine ⇌ Glycine + L-Alanine | cytosol | 3.4.13.18 | 1599__SBML_DOT(SBML_DOT__peg_._629 | -
rxn12847_c: Gly-Try aminopeptidase | H2O + Gly-Tyr ⇌ Glycine + L-Tyrosine | cytosol | 3.4.11.2 | 1599__SBML_DOT(SBML_DOT__peg_._629 | -
rxn12646_c: aminopeptidase | H2O + Gly-Gln ⇌ Glycine + L-Glutamine | cytosol | 3.4.13.18 | 1599__SBML_DOT(SBML_DOT__peg_._629 | -
rxn12844_c: Gly-Cys aminopeptidase | H2O + Gly-Cys ⇌ Glycine + L-Cysteine | cytosol | 3.4.11.2 | 1599__SBML_DOT(SBML_DOT__peg_._629 | -
rxn12634_c: methionyl aminopeptidase | H2O + gly-glu-L ⇌ L-Glutamate + Glycine | cytosol | - | 1599__SBML_DOT(SBML_DOT__peg_._629 | -
rxn01210_c: 10-Formyltetrahydrofolate:L-glutamate ligase (ADP-forming) | ATP + L-Glutamate + 10-Formyltetrahydrofolate → ADP + Phosphate + H+ + 10-Formyl-THF-L-glutamate | cytosol | 6.3.2.12, 6.3.2.17 | (1599__SBML_DOT(SBML_DOT__peg_._1201 or 1599__SBML_DOT(SBML_DOT__peg_._1795) and (1599__SBML_DOT(SBML_DOT__peg_._1201 or 1599__SBML_DOT(SBML_DOT__peg_._1795) | -
rxn12640_c: methionyl aminopeptidase | H2O + ala-L-glu-L ⇌ L-Glutamate + L-Alanine | cytosol | - | 1599__SBML_DOT(SBML_DOT__peg_._629 | -
rxn02339_c: 4-Hydroxy-L-glutamate:2-oxoglutarate aminotransferase | 2-Oxoglutarate + 4-Hydroxy-L-glutamate ⇌ L-Glutamate + 4-Hydroxy-2-oxoglutarate | cytosol | 2.6.1.23 | 1599__SBML_DOT(SBML_DOT__peg_._840 | -
rxn00181_c: ATP:L-glutamate 1-phosphotransferase | ATP + L-Glutamate + H+ ⇌ ADP + L-Glutamyl 1-phosphate | cytosol | 2.7.2.13 | 1599__SBML_DOT(SBML_DOT__peg_._195 | -
bio1: GramPositiveBiomass auto biomass | 41.2914 ATP + 0.00793966 NAD + 0.00793966 NADP + 0.00793966 CoA + 0.00793966 FAD + 0.00793966 Pyridoxal phosphate + 0.00793966 S-Adenosyl-L-methionine + 0.261005 L-Glutamate + 0.00793966 Heme + 0.00793966 Mn2+ + 0.409331 Glycine + 0.00793966 Zn2+ + 0.267561 L-Alanine + 0.0424026 GTP + 0.323695 L-Lysine + 0.148326 L-Aspartate + 0.00793966 GSH + 0.00793966 Sulfate + 0.193398 L-Arginine + 0.0261242 CTP + 0.261005 L-Glutamine + 0.216753 L-Serine + 0.00793966 TPP + 0.00793966 Cu2+ + 0.113498 L-Methionine + 0.0282247 UTP + 0.00793966 Ca2+ + 0.0544956 L-Tryptophan + 0.176189 L-Phenylalanine + 41.257 H+ + 0.11104 L-Tyrosine + 0.056954 L-Cysteine + 0.00793966 Tetrahydrofolate + 0.00793966 Cl- + 0.34746 L-Leucine + 0.0158729 dATP + 0.00793966 Putrescine + 0.0819482 L-Histidine + 0.161028 L-Proline + 0.148326 L-Asparagine + 0.00793966 Co2+ + 0.307716 L-Valine + 0.186842 L-Threonine + 0.00793966 Calomide + 0.00793966 10-Formyltetrahydrofolate + 0.00793966 K+ + 0.00793966 Riboflavin + 0.011003 dGTP + 0.00793966 Mg + 0.00793966 Spermidine + 0.270429 L-Isoleucine + 0.00793966 5-Methyltetrahydrofolate + 0.011003 dCTP + 0.0158729 TTP + 0.00793966 Siroheme + 0.00180606 Bactoprenyl diphosphate + 0.00793966 Fe2+ + 0.00793966 fe3 + 0.00180606 tcam + 0.00793966 ACP + 0.00793966 2-Demethylmenaquinone 8 + 0.00793966 Menaquinone 8 + 0.00858713 phosphatidylethanolamine dioctadecanoyl + 0.00858713 Phosphatidylglycerol dioctadecanoyl + 0.00793966 Ubiquinone-8 + 0.00180606 Peptidoglycan polymer (n subunits) + 0.00180606 glycerol teichoic acid (n=45), linked, unsubstituted + 0.00180606 glycerol teichoic acid (n=45), linked, D-ala substituted + 0.00180606 glycerol teichoic acid (n=45), linked, glucose substituted + 0.00858713 Diisoheptadecanoylphosphatidylethanolamine + 0.00858713 Dianteisoheptadecanoylphosphatidylethanolamine + 0.00858713 Diisoheptadecanoylphosphatidylglycerol + 0.00858713 Dianteisoheptadecanoylphosphatidylglycerol + 0.00180606 Stearoyllipoteichoic acid (n=24), linked, unsubstituted + 0.00180606 Isoheptadecanoyllipoteichoic acid (n=24), linked, unsubstituted + 0.00180606 Anteisoheptadecanoyllipoteichoic acid (n=24), linked, unsubstituted + 0.00180606 Stearoyllipoteichoic acid (n=24), linked, glucose substituted + 0.00180606 Isoheptadecanoyllipoteichoic acid (n=24), linked, glucose substituted + 0.00180606 Anteisoheptadecanoyllipoteichoic acid (n=24), linked, glucose substituted + 0.00180606 Stearoyllipoteichoic acid (n=24), linked, N-acetyl-D-glucosamine + 0.00180606 Isoheptadecanoyllipoteichoic acid (n=24), linked, N-acetyl-D-glucosamine + 0.00180606 Anteisoheptadecanoyllipoteichoic acid (n=24), linked, N-acetyl-D-glucosamine + 0.00180606 Stearoyllipoteichoic acid (n=24), linked, D-alanine substituted + 0.00180606 Isoheptadecanoyllipoteichoic acid (n=24), linked, D-alanine substituted + 0.00180606 Anteisoheptadecanoyllipoteichoic acid (n=24), linked, D-alanine substituted + 0.00858713 Stearoylcardiolipin (B. subtilis) + 0.00858713 Isoheptadecanoylcardiolipin (B. subtilis) + 0.00858713 Anteisoheptadecanoylcardiolipin (B. subtilis) + Protein biosynthesis + DNA replication + RNA transcription → 45.354 H2O + 41.257 ADP + 41.2491 Phosphate + 0.184898 PPi + 0.00793966 Dimethylbenzimidazole + 0.00793966 Cobinamide + Biomass + 0.00793966 apo-ACP + 0.00722423 Peptidoglycan polymer (n-1 subunits) | cytosol | - | - | -
rxn10199_c: Peptidoglycan subunit synthesis | Undecaprenyl-diphospho-N-acetylmuramoyl--N-acetylglucosamine-L-ala-D-glu-meso-2-6-diaminopimeloyl-D-ala-D-ala + Peptidoglycan polymer (n-1 subunits) ⇌ Bactoprenyl diphosphate + Peptidoglycan polymer (n subunits) | cytosol | - | 1599__SBML_DOT(SBML_DOT__peg_._1027 or 1599__SBML_DOT(SBML_DOT__peg_._1268 or 1599__SBML_DOT(SBML_DOT__peg_._1729 or 1599__SBML_DOT(SBML_DOT__peg_._209 | -
rxn10195_c: Teichoic acid (glucose substituted) export | Prenol-45n teichoic acid-glucose substituted + Peptidoglycan polymer (n-1 subunits) → H+ + Undecaprenylphosphate + glycerol teichoic acid (n=45), linked, glucose substituted | cytosol | 3.6.3.40 | - | -
rxn10196_c: Teichoic acid (D-alanine substituted) export | Prenol-45n teichoic acid-alanine substituted + Peptidoglycan polymer (n-1 subunits) → H+ + Undecaprenylphosphate + glycerol teichoic acid (n=45), linked, D-ala substituted | cytosol | 3.6.3.40 | - | -
rxn10194_c: Teichoic acid (unsubstituted) export | Prenol-45n teichoic acid + Peptidoglycan polymer (n-1 subunits) → H+ + Undecaprenylphosphate + glycerol teichoic acid (n=45), linked, unsubstituted | cytosol | 3.6.3.40 | - | -
rxn12644_c: methionyl aminopeptidase | H2O + ala-L-Thr-L ⇌ L-Alanine + L-Threonine | cytosol | - | 1599__SBML_DOT(SBML_DOT__peg_._629 | -
rxn12639_c: aminopeptidase | H2O + Ala-Gln ⇌ L-Alanine + L-Glutamine | cytosol | 3.4.13.18 | 1599__SBML_DOT(SBML_DOT__peg_._629 | -
rxn12633_c: aminopeptidase | H2O + ala-L-asp-L ⇌ L-Alanine + L-Aspartate | cytosol | 3.4.13.18 | 1599__SBML_DOT(SBML_DOT__peg_._629 | -
rxn12642_c: aminopeptidase | H2O + Ala-His ⇌ L-Alanine + L-Histidine | cytosol | 3.4.13.18 | 1599__SBML_DOT(SBML_DOT__peg_._629 | -
rxn12636_c: methionyl aminopeptidase | H2O + H+ + met-L-ala-L ⇌ L-Alanine + L-Methionine | cytosol | - | 1599__SBML_DOT(SBML_DOT__peg_._629 | -
rxn12635_c: aminopeptidase | H2O + Gly-Met ⇌ Glycine + L-Methionine | cytosol | 3.4.13.18 | 1599__SBML_DOT(SBML_DOT__peg_._629 | -
rxn12845_c: Gly-Leu aminopeptidase | H2O + Gly-Leu ⇌ Glycine + L-Leucine | cytosol | 3.4.11.2 | 1599__SBML_DOT(SBML_DOT__peg_._629 | -
rxn03094_c: Glycodeoxycholate amidohydrolase | H2O + Glycodeoxycholate ⇌ Glycine + Deoxycholate | cytosol | 3.5.1.24 | 1599__SBML_DOT(SBML_DOT__peg_._1213 | -
rxn12645_c: methionyl aminopeptidase | H2O + gly-asn-L ⇌ Glycine + L-Asparagine | cytosol | - | 1599__SBML_DOT(SBML_DOT__peg_._629 | -
rxn03095_c: Taurodeoxycholate amidohydrolase | H2O + Taurodeoxycholate ⇌ Taurine + Deoxycholate | cytosol | 3.5.1.24 | 1599__SBML_DOT(SBML_DOT__peg_._1213 | -
rxn09310_c: thiazole phosphate synthesis | ATP + L-Tyrosine + L-Cysteine + 1-deoxy-D-xylulose5-phosphate → H2O + CO2 + PPi + AMP + L-Alanine + 2 H+ + 4-Methyl-5--2-phosphoethyl-thiazole + 4-Hydroxy-benzylalcohol | cytosol | - | 1599__SBML_DOT(SBML_DOT__peg_._378 | -
rxn06062_c: O-Acylcarnitine acylhydrolase | H2O + O-Acylcarnitine ⇌ Carboxylic acid + H+ + Carnitine | cytosol | 3.1.1.28 | 1599__SBML_DOT(SBML_DOT__peg_._1 or 1599__SBML_DOT(SBML_DOT__peg_._1287 | -
rxn05824_c: Acyl-CoA hydrolase | H2O + Acyl-CoA ⇌ CoA + Carboxylic acid + 2 H+ | cytosol | 3.1.2.18, 3.1.2.19, 3.1.2.20 | 1599__SBML_DOT(SBML_DOT__peg_._232 | -
rxn07056_c: rxn07056 | H2O + Amide ⇌ NH3 + Carboxylic acid | cytosol | 3.5.1.1, 3.5.1.12, 3.5.1.19 | 1599__SBML_DOT(SBML_DOT__peg_._1973 | -
rxn10297_c: isohexadecanoyl-lipoteichoic acid synthesis (n=24), linked, unsubstituted | 24 CDPglycerol + Diglucosyl-1,2 diisohexadecanoylglycerol ⇌ 24 CMP + 24 H+ + Isohexadecanoyllipoteichoic acid (n=24), linked, unsubstituted | cytosol | 2.7.8.12 | 1599__SBML_DOT(SBML_DOT__peg_._568 | -
rxn10324_c: isohexadecanoyl-lipoteichoic acid synthesis (n=24), unlinked, D-alanine substituted | 24 ATP + 24 D-Alanine + Isohexadecanoyllipoteichoic acid (n=24), linked, unsubstituted → 24 PPi + 24 AMP + 48 H+ + Isohexadecanoyllipoteichoic acid (n=24), linked, D-alanine substituted | cytosol | - | 1599__SBML_DOT(SBML_DOT__peg_._1010 | -
rxn10306_c: isohexadecanoyl-lipoteichoic acid synthesis (n=24), linked, glucose substituted | 24 UDP-glucose + Isohexadecanoyllipoteichoic acid (n=24), linked, unsubstituted ⇌ 24 UDP + Isohexadecanoyllipoteichoic acid (n=24), linked, glucose substituted | cytosol | 2.4.1.52 | 1599__SBML_DOT(SBML_DOT__peg_._571 | -
rxn05457_c: [Acyl-carrier-protein] acetyltransferase | CoA + Myristoyl-ACP ⇌ Myristoyl-CoA + ACP | cytosol | - | 1599__SBML_DOT(SBML_DOT__peg_._401 | -
rxn05459_c: stearyl-ACP:[acyl-carrier-protein] transferase | CoA + H+ + Octodecanoyl-ACP ⇌ strcoa + ACP | cytosol | 2.3.1.3 | 1599__SBML_DOT(SBML_DOT__peg_._401 | -
rxn05453_c: 13-methyl-tetra-decanoyl-ACP:[acyl-carrier-protein] transferase | CoA + 2 H+ + 13-methyl-tetra-decanoyl-ACP ⇌ fa3coa + ACP | cytosol | 2.3.1.0 | 1599__SBML_DOT(SBML_DOT__peg_._401 | -
rxn05358_c: 2-methylbutanoyl-CoA:[acyl-carrier-protein] transferase | 2-Methylbutyryl-CoA + ACP ⇌ CoA + H+ + 2-methylbutyryl-ACP | cytosol | 2.3.1.0 | 1599__SBML_DOT(SBML_DOT__peg_._401 | -
rxn05359_c: 4-methyl-3-oxo-hexanoyl-ACP:malonyl-[acyl-carrier-protein] C-acyltransferase (decarboxylating) | Malonyl-acyl-carrierprotein- + 2-methylbutyryl-ACP → CO2 + ACP + 4-methyl-3-oxo-hexanoyl-ACP | cytosol | 2.3.1.0 | 1599__SBML_DOT(SBML_DOT__peg_._399 and 1599__SBML_DOT(SBML_DOT__peg_._403 | -
rxn05408_c: 2-methylpropionyl-CoA:[acyl-carrier-protein] transferase | Isobutyryl-CoA + ACP ⇌ CoA + H+ + isobutyryl-ACP | cytosol | 2.3.1.0 | 1599__SBML_DOT(SBML_DOT__peg_._401 | -
rxn05409_c: 2-methylpropionyl-ACP:malonyl-[acyl-carrier-protein] C-acyltransferase (decarboxylating) | Malonyl-acyl-carrierprotein- + isobutyryl-ACP → CO2 + ACP + 4-methyl-3-oxo-pentanoyl-ACP | cytosol | 2.3.1.0 | 1599__SBML_DOT(SBML_DOT__peg_._399 and 1599__SBML_DOT(SBML_DOT__peg_._403 | -
rxn05452_c: 14-methyl-hexa-decanoyl-ACP:[acyl-carrier-protein] transferase | CoA + 2 H+ + 14-methyl-hexa-decanoyl-ACP ⇌ fa12coa + ACP | cytosol | 2.3.1.0 | 1599__SBML_DOT(SBML_DOT__peg_._401 | -
rxn10206_c: anteisoheptadecanoyl-glycerol-3-phosphate O-acyltransferase | Glycerol-3-phosphate + fa12coa → CoA + 1-anteisoheptadecanoyl-sn-glycerol 3-phosphate | cytosol | 2.3.1.15 | - | -
rxn10215_c: anteisoheptadecanoyl-1-acylglycerol-3-phosphate O-acyltransferase | fa12coa + 1-anteisoheptadecanoyl-sn-glycerol 3-phosphate → CoA + H+ + 1,2-dianteisoheptadecanoyl-sn-glycerol 3-phosphate | cytosol | 2.3.1.51 | - | -
rxn10221_c: anteisoheptadecanoyl-phosphatidate cytidylyltransferase | CTP + 1,2-dianteisoheptadecanoyl-sn-glycerol 3-phosphate ⇌ PPi + H+ + CDP-1,2-dianteisoheptadecanoylglycerol | cytosol | 2.7.7.41 | 1599__SBML_DOT(SBML_DOT__peg_._771 | -
rxn10260_c: anteisoheptadecanoyl-CDPdiacylglycerol:sn-glycerol-3-phosphate 3-phosphatidyltransferase | Glycerol-3-phosphate + CDP-1,2-dianteisoheptadecanoylglycerol ⇌ CMP + Dianteisoheptadecanoylphosphatidylglycerophosphate | cytosol | 2.7.8.5 | 1599__SBML_DOT(SBML_DOT__peg_._15 | -
rxn10266_c: anteisoheptadecanoyl-Phosphatidylglycerophosphate phosphohydrolase | H2O + Dianteisoheptadecanoylphosphatidylglycerophosphate → Phosphate + H+ + Dianteisoheptadecanoylphosphatidylglycerol | cytosol | 3.1.3.27 | - | -
rxn10338_c: anteisoheptadecanoyl-cardiolipin synthase | 2 Dianteisoheptadecanoylphosphatidylglycerol → Glycerol + Anteisoheptadecanoylcardiolipin (B. subtilis) | cytosol | - | - | -
rxn08669_c: Glycerophosphodiester phosphodiesterase (Glycerophosphoglycerol) | H2O + Glycerophosphoglycerol ⇌ H+ + Glycerol-3-phosphate + Glycerol | cytosol | 3.1.4.46 | 1599__SBML_DOT(SBML_DOT__peg_._1036 or 1599__SBML_DOT(SBML_DOT__peg_._114 or 1599__SBML_DOT(SBML_DOT__peg_._1914 | -
rxn10262_c: isopentadecanoyl-CDPdiacylglycerol:sn-glycerol-3-phosphate 3-phosphatidyltransferase | Glycerol-3-phosphate + CDP-1,2-diisopentadecanoylglycerol ⇌ CMP + Diisopentadecanoylphosphatidylglycerophosphate | cytosol | 2.7.8.5 | 1599__SBML_DOT(SBML_DOT__peg_._15 | -
rxn10263_c: anteisopentadecanoyl-CDPdiacylglycerol:sn-glycerol-3-phosphate 3-phosphatidyltransferase | Glycerol-3-phosphate + CDP-1,2-dianteisopentadecanoylglycerol ⇌ CMP + Dianteisopentadecanoylphosphatidylglycerophosphate | cytosol | 2.7.8.5 | 1599__SBML_DOT(SBML_DOT__peg_._15 | -
rxn09111_c: Phosphatidylglycerol synthase (n-C16:0) | Glycerol-3-phosphate + CDP-1,2-dihexadecanoylglycerol ⇌ CMP + Phosphatidylglycerophosphate dihexadecanoyl | cytosol | 2.7.8.5 | 1599__SBML_DOT(SBML_DOT__peg_._15 | -
rxn09114_c: Phosphatidylglycerol synthase (n-C18:1) | Glycerol-3-phosphate + CDP-1,2-dioctadec-11-enoylglycerol ⇌ CMP + Phosphatidylglycerophosphate dioctadec-11-enoyl | cytosol | 2.7.8.5 | 1599__SBML_DOT(SBML_DOT__peg_._15 | -
rxn10264_c: isohexadecanoyl-CDPdiacylglycerol:sn-glycerol-3-phosphate 3-phosphatidyltransferase | Glycerol-3-phosphate + CDP-1,2-diisohexadecanoylglycerol ⇌ CMP + Diisohexadecanoylphosphatidylglycerophosphate | cytosol | 2.7.8.5 | 1599__SBML_DOT(SBML_DOT__peg_._15 | -
rxn08557_c: glycerol-3-phosphate dehydrogenase (menaquinone-8) | Glycerol-3-phosphate + Menaquinone 8 → Glycerone-phosphate + Menaquinol 8 | cytosol | 1.1.99.5 | 1599__SBML_DOT(SBML_DOT__peg_._238 | -
rxn09113_c: Phosphatidylglycerol synthase (n-C18:0) | Glycerol-3-phosphate + CDP-1,2-dioctadecanoylglycerol ⇌ CMP + Phosphatidylglycerophosphate dioctadecanoyl | cytosol | 2.7.8.5 | 1599__SBML_DOT(SBML_DOT__peg_._15 | -
rxn09110_c: Phosphatidylglycerol synthase (n-C14:1) | Glycerol-3-phosphate + CDP-1,2-ditetradec-7-enoylglycerol ⇌ CMP + Phosphatidylglycerophosphate ditetradec-7-enoyl | cytosol | 2.7.8.5 | 1599__SBML_DOT(SBML_DOT__peg_._15 | -
rxn09109_c: Phosphatidylglycerol synthase (n-C14:0) | Glycerol-3-phosphate + CDP-1,2-ditetradecanoylglycerol ⇌ CMP + Phosphatidylglycerophosphate ditetradecanoyl | cytosol | 2.7.8.5 | 1599__SBML_DOT(SBML_DOT__peg_._15 | -
rxn10259_c: isoheptadecanoyl-CDPdiacylglycerol:sn-glycerol-3-phosphate 3-phosphatidyltransferase | Glycerol-3-phosphate + CDP-1,2-diisoheptadecanoylglycerol ⇌ CMP + Diisoheptadecanoylphosphatidylglycerophosphate | cytosol | 2.7.8.5 | 1599__SBML_DOT(SBML_DOT__peg_._15 | -
rxn10265_c: isoheptadecanoyl-Phosphatidylglycerophosphate phosphohydrolase | H2O + Diisoheptadecanoylphosphatidylglycerophosphate → Phosphate + H+ + Diisoheptadecanoylphosphatidylglycerol | cytosol | 3.1.3.27 | - | -
rxn10337_c: isoheptadecanoyl-cardiolipin synthase | 2 Diisoheptadecanoylphosphatidylglycerol → Glycerol + Isoheptadecanoylcardiolipin (B. subtilis) | cytosol | - | - | -
rxn10261_c: isotetradecanoyl-CDPdiacylglycerol:sn-glycerol-3-phosphate 3-phosphatidyltransferase | Glycerol-3-phosphate + CDP-1,2-diisotetradecanoylglycerol ⇌ CMP + Diisotetradecanoylphosphatidylglycerophosphate | cytosol | 2.7.8.5 | 1599__SBML_DOT(SBML_DOT__peg_._15 | -
rxn09108_c: Phosphatidylglycerol synthase (n-C12:0) | Glycerol-3-phosphate + CDP-1,2-didodecanoylglycerol ⇌ CMP + Phosphatidylglycerophosphate didodecanoyl | cytosol | 2.7.8.5 | 1599__SBML_DOT(SBML_DOT__peg_._15 | -
rxn09112_c: Phosphatidylglycerol synthase (n-C16:1) | Glycerol-3-phosphate + CDP-1,2-dihexadec-9-enoylglycerol ⇌ CMP + Phosphatidylglycerophosphate dihexadec-9-enoyl | cytosol | 2.7.8.5 | 1599__SBML_DOT(SBML_DOT__peg_._15 | -
rxn08801_c: Lysophospholipase L1 (2-acylglycerophosphotidate, n-C18:0) (periplasm) | H+ + Glycerol-3-phosphate + ocdca → H2O + 1-octadecanoyl-sn-glycerol 3-phosphate | cytosol | 3.1.1.5 | - | -
rxn09149_c: Phospholipase A2 (phosphatidate, n-C18:0) (periplasm) | 2 H+ + ocdca + 1-octadecanoyl-sn-glycerol 3-phosphate → H2O + 1,2-dioctadecanoyl-sn-glycerol 3-phosphate | cytosol | 3.1.1.4 | - | -
rxn08311_c: CDP-diacylglycerol synthetase (n-C18:0) | CTP + 1,2-dioctadecanoyl-sn-glycerol 3-phosphate ⇌ PPi + H+ + CDP-1,2-dioctadecanoylglycerol | cytosol | 2.7.7.41 | 1599__SBML_DOT(SBML_DOT__peg_._771 | -
rxn08299_c: diacylglycerol kinase (n-C18:0) | ADP + 1,2-dioctadecanoyl-sn-glycerol 3-phosphate → ATP + 1,2-Diacyl-sn-glycerol dioctadecanoyl | cytosol | 2.7.1.107 | - | -
rxn10282_c: stearoyl-UDP-glucosyltransferase (monoglucosyl) | UDP-glucose + 1,2-Diacyl-sn-glycerol dioctadecanoyl → UDP + Monoglucosyl-1,2 distearoylglycerol | cytosol | - | - | -
rxn10273_c: stearoyl-UDP-glucosyltransferase (diglucosyl) | UDP-glucose + Monoglucosyl-1,2 distearoylglycerol → UDP + Diglucosyl-1,2 distearoylglycerol | cytosol | - | - | -
rxn10291_c: stearoyl-lipoteichoic acid synthesis (n=24), linked, unsubstituted | 24 CDPglycerol + Diglucosyl-1,2 distearoylglycerol ⇌ 24 CMP + 24 H+ + Stearoyllipoteichoic acid (n=24), linked, unsubstituted | cytosol | 2.7.8.12 | 1599__SBML_DOT(SBML_DOT__peg_._568 | -
rxn10300_c: stearoyl-lipoteichoic acid synthesis (n=24), linked, glucose substituted | 24 UDP-glucose + Stearoyllipoteichoic acid (n=24), linked, unsubstituted ⇌ 24 UDP + Stearoyllipoteichoic acid (n=24), linked, glucose substituted | cytosol | 2.4.1.52 | 1599__SBML_DOT(SBML_DOT__peg_._571 | -
rxn10318_c: stearoyl-lipoteichoic acid synthesis (n=24), unlinked, D-alanine substituted | 24 ATP + 24 D-Alanine + Stearoyllipoteichoic acid (n=24), linked, unsubstituted → 24 PPi + 24 AMP + 48 H+ + Stearoyllipoteichoic acid (n=24), linked, D-alanine substituted | cytosol | - | 1599__SBML_DOT(SBML_DOT__peg_._1010 | -
rxn10309_c: stearoyl-lipoteichoic acid synthesis (n=24), linked, N-acetylglucosamine substituted | 24 UDP-N-acetylglucosamine + Stearoyllipoteichoic acid (n=24), linked, unsubstituted → 24 UDP + Stearoyllipoteichoic acid (n=24), linked, N-acetyl-D-glucosamine | cytosol | 2.7.8.- | - | -
rxn10205_c: isoheptadecanoyl-glycerol-3-phosphate O-acyltransferase | Glycerol-3-phosphate + fa11coa → CoA + 1-isoheptadecanoyl-sn-glycerol 3-phosphate | cytosol | 2.3.1.15 | - | -
rxn10214_c: isoheptadecanoyl-1-acylglycerol-3-phosphate O-acyltransferase | fa11coa + 1-isoheptadecanoyl-sn-glycerol 3-phosphate → CoA + H+ + 1,2-diisoheptadecanoyl-sn-glycerol 3-phosphate | cytosol | 2.3.1.51 | - | -
rxn10220_c: isoheptadecanoyl-phosphatidate cytidylyltransferase | CTP + 1,2-diisoheptadecanoyl-sn-glycerol 3-phosphate ⇌ PPi + H+ + CDP-1,2-diisoheptadecanoylglycerol | cytosol | 2.7.7.41 | 1599__SBML_DOT(SBML_DOT__peg_._771 | -
rxn10226_c: isoheptadecanoyl-CDPdiacylglycerol-serine O-phosphatidyltransferase | L-Serine + CDP-1,2-diisoheptadecanoylglycerol → CMP + 2 H+ + Diisoheptadecanoylphosphatidylserine | cytosol | 2.7.8.8 | - | -
rxn10232_c: isoheptadecanoyl-phosphatidylserine decarboxylase | 2 H+ + Diisoheptadecanoylphosphatidylserine → CO2 + Diisoheptadecanoylphosphatidylethanolamine | cytosol | 4.1.1.65 | - | -
rxn10238_c: isoheptadecanoyl-phosphatidic acid phosphatase | H2O + 1,2-diisoheptadecanoyl-sn-glycerol 3-phosphate → Phosphate + H+ + 1,2-Diisoheptadecanoyl-sn-glycerol | cytosol | 3.1.3.4 | - | -
rxn10283_c: isoheptadecanoyl-UDP-glucosyltransferase (monoglucosyl) | UDP-glucose + 1,2-Diisoheptadecanoyl-sn-glycerol → UDP + Monoglucosyl-1,2 diisoheptadecanoylglycerol | cytosol | - | - | -
rxn10274_c: isoheptadecanoyl-UDP-glucosyltransferase (diglucosyl) | UDP-glucose + Monoglucosyl-1,2 diisoheptadecanoylglycerol → UDP + Diglucosyl-1,2 diisoheptadecanoylglycerol | cytosol | - | - | -
rxn10292_c: isoheptadecanoyl-lipoteichoic acid synthesis (n=24), linked, unsubstituted | 24 CDPglycerol + Diglucosyl-1,2 diisoheptadecanoylglycerol ⇌ 24 CMP + 24 H+ + Isoheptadecanoyllipoteichoic acid (n=24), linked, unsubstituted | cytosol | 2.7.8.12 | 1599__SBML_DOT(SBML_DOT__peg_._568 | -
rxn10301_c: isoheptadecanoyl-lipoteichoic acid synthesis (n=24), linked, glucose substituted | 24 UDP-glucose + Isoheptadecanoyllipoteichoic acid (n=24), linked, unsubstituted ⇌ 24 UDP + Isoheptadecanoyllipoteichoic acid (n=24), linked, glucose substituted | cytosol | 2.4.1.52 | 1599__SBML_DOT(SBML_DOT__peg_._571 | -
rxn10319_c: isoheptadecanoyl-lipoteichoic acid synthesis (n=24), unlinked, D-alanine substituted | 24 ATP + 24 D-Alanine + Isoheptadecanoyllipoteichoic acid (n=24), linked, unsubstituted → 24 PPi + 24 AMP + 48 H+ + Isoheptadecanoyllipoteichoic acid (n=24), linked, D-alanine substituted | cytosol | - | 1599__SBML_DOT(SBML_DOT__peg_._1010 | -
rxn10310_c: isoheptadecanoyl-lipoteichoic acid synthesis (n=24), linked, N-acetylglucosamine substituted | 24 UDP-N-acetylglucosamine + Isoheptadecanoyllipoteichoic acid (n=24), linked, unsubstituted → 24 UDP + Isoheptadecanoyllipoteichoic acid (n=24), linked, N-acetyl-D-glucosamine | cytosol | 2.7.8.- | - | -
rxn10227_c: anteisoheptadecanoyl-CDPdiacylglycerol-serine O-phosphatidyltransferase | L-Serine + CDP-1,2-dianteisoheptadecanoylglycerol → CMP + 2 H+ + Dianteisoheptadecanoylphosphatidylserine | cytosol | 2.7.8.8 | - | -
rxn10233_c: anteisoheptadecanoyl-phosphatidylserine decarboxylase | 2 H+ + Dianteisoheptadecanoylphosphatidylserine → CO2 + Dianteisoheptadecanoylphosphatidylethanolamine | cytosol | 4.1.1.65 | - | -
rxn10239_c: anteisoheptadecanoyl-phosphatidic acid phosphatase | H2O + 1,2-dianteisoheptadecanoyl-sn-glycerol 3-phosphate → Phosphate + H+ + 1,2-Dianteisoheptadecanoyl-sn-glycerol | cytosol | 3.1.3.4 | - | -
rxn10284_c: anteisoheptadecanoyl-UDP-glucosyltransferase (monoglucosyl) | UDP-glucose + 1,2-Dianteisoheptadecanoyl-sn-glycerol → UDP + Monoglucosyl-1,2 dianteisoheptadecanoylglycerol | cytosol | - | - | -
rxn10275_c: anteisoheptadecanoyl-UDP-glucosyltransferase (diglucosyl) | UDP-glucose + Monoglucosyl-1,2 dianteisoheptadecanoylglycerol → UDP + Diglucosyl-1,2 dianteisoheptadecanoylglycerol | cytosol | - | - | -
rxn10293_c: anteisoheptadecanoyl-lipoteichoic acid synthesis (n=24), linked, unsubstituted | 24 CDPglycerol + Diglucosyl-1,2 dianteisoheptadecanoylglycerol ⇌ 24 CMP + 24 H+ + Anteisoheptadecanoyllipoteichoic acid (n=24), linked, unsubstituted | cytosol | 2.7.8.12 | 1599__SBML_DOT(SBML_DOT__peg_._568 | -
rxn10302_c: anteisoheptadecanoyl-lipoteichoic acid synthesis (n=24), linked, glucose substituted | 24 UDP-glucose + Anteisoheptadecanoyllipoteichoic acid (n=24), linked, unsubstituted ⇌ 24 UDP + Anteisoheptadecanoyllipoteichoic acid (n=24), linked, glucose substituted | cytosol | 2.4.1.52 | 1599__SBML_DOT(SBML_DOT__peg_._571 | -
rxn10320_c: anteisoheptadecanoyl-lipoteichoic acid synthesis (n=24), unlinked, D-alanine substituted | 24 ATP + 24 D-Alanine + Anteisoheptadecanoyllipoteichoic acid (n=24), linked, unsubstituted → 24 PPi + 24 AMP + 48 H+ + Anteisoheptadecanoyllipoteichoic acid (n=24), linked, D-alanine substituted | cytosol | - | 1599__SBML_DOT(SBML_DOT__peg_._1010 | -
rxn10311_c: anteisoheptadecanoyl-lipoteichoic acid synthesis (n=24), linked, N-acetylglucosamine substituted | 24 UDP-N-acetylglucosamine + Anteisoheptadecanoyllipoteichoic acid (n=24), linked, unsubstituted → 24 UDP + Anteisoheptadecanoyllipoteichoic acid (n=24), linked, N-acetyl-D-glucosamine | cytosol | 2.7.8.- | - | -
rxn05451_c: 12-methyl-tetra-decanoyl-ACP:[acyl-carrier-protein] transferase | CoA + 2 H+ + 12-methyl-tetra-decanoyl-ACP ⇌ fa4coa + ACP | cytosol | 2.3.1.0 | 1599__SBML_DOT(SBML_DOT__peg_._401 | -
rxn05455_c: 12-methyl-tridecanoyl-ACP:[acyl-carrier-protein] transferase | CoA + 2 H+ + 12-methyl-tridecanoyl-ACP ⇌ fa1coa + ACP | cytosol | 2.3.1.0 | 1599__SBML_DOT(SBML_DOT__peg_._401 | -
rxn05454_c: 15-methyl-hexa-decanoyl-ACP:[acyl-carrier-protein] transferase | CoA + 2 H+ + 15-methyl-hexa-decanoyl-ACP ⇌ fa11coa + ACP | cytosol | 2.3.1.0 | 1599__SBML_DOT(SBML_DOT__peg_._401 | -
rxn05456_c: 14-methyl-pentadecanoyl-ACP:[acyl-carrier-protein] transferase | CoA + 2 H+ + 14-methyl-pentadecanoyl-ACP ⇌ fa6coa + ACP | cytosol | 2.3.1.0 | 1599__SBML_DOT(SBML_DOT__peg_._401 | -
rxn05383_c: 3-methylbutanoyl-CoA:[acyl-carrier-protein] transferase | Isovaleryl-CoA + ACP ⇌ CoA + H+ + isovaleryl-ACP | cytosol | 2.3.1.0 | 1599__SBML_DOT(SBML_DOT__peg_._401 | -
rxn05384_c: 3-methylbutanoyl-ACP:malonyl-[acyl-carrier-protein] C-acyltransferase (decarboxylating) | Malonyl-acyl-carrierprotein- + isovaleryl-ACP → CO2 + ACP + 5-methyl-3-oxo-hexanoyl-ACP | cytosol | 2.3.1.0 | 1599__SBML_DOT(SBML_DOT__peg_._399 and 1599__SBML_DOT(SBML_DOT__peg_._403 | -
rxn05385_c: 5-methyl-3-oxo-hexanoyl-ACP:NADP+ oxidoreductase | NADPH + H+ + 5-methyl-3-oxo-hexanoyl-ACP → NADP + 5-methyl-3-hydroxy-hexanoyl-ACP | cytosol | 1.1.1.0 | - | -
rxn05386_c: 5-methyl-3-hydroxy-hexanoyl-ACP hydro-lyase | 5-methyl-3-hydroxy-hexanoyl-ACP → H2O + 5-methyl-trans-hex-2-enoyl-ACP | cytosol | 4.2.1.0 | - | -
rxn05439_c: 5-methyl-trans-hex-2-enoyl-ACP:NAD+ oxidoreductase (A-specific) | NADH + H+ + 5-methyl-trans-hex-2-enoyl-ACP → NAD + 5-methyl-hexanoyl-ACP | cytosol | 1.3.1.0 | 1599__SBML_DOT(SBML_DOT__peg_._409 | -
rxn05388_c: 5-methyl-hexanoyl-ACP:malonyl-[acyl-carrier-protein] C-acyltransferase (decarboxylating) | Malonyl-acyl-carrierprotein- + 5-methyl-hexanoyl-ACP → CO2 + ACP + 7-methyl-3-oxo-octanoyl-ACP | cytosol | 2.3.1.0 | 1599__SBML_DOT(SBML_DOT__peg_._399 and 1599__SBML_DOT(SBML_DOT__peg_._403 | -
rxn05389_c: 7-methyl-3-oxo-octanoyl-ACP:NADP+ oxidoreductase | NADPH + H+ + 7-methyl-3-oxo-octanoyl-ACP → NADP + 7-methyl-3-hydroxy-octanoyl-ACP | cytosol | 1.1.1.0 | - | -
rxn05390_c: 7-methyl-3-hydroxy-octanoyl-ACP hydro-lyase | 7-methyl-3-hydroxy-octanoyl-ACP → H2O + 7-methyl-trans-oct-2-enoyl-ACP | cytosol | 4.2.1.0 | - | -
rxn05440_c: 7-methyl-trans-oct-2-enoyl-ACP:NAD+ oxidoreductase (A-specific) | NADH + H+ + 7-methyl-trans-oct-2-enoyl-ACP → NAD + 7-methyl-octanoyl-ACP | cytosol | 1.3.1.0 | 1599__SBML_DOT(SBML_DOT__peg_._409 | -
rxn05392_c: 7-methyl-octanoyl-ACP:malonyl-[acyl-carrier-protein] C-acyltransferase (decarboxylating) | Malonyl-acyl-carrierprotein- + 7-methyl-octanoyl-ACP → CO2 + ACP + 9-methyl-3-oxo-decanoyl-ACP | cytosol | 2.3.1.0 | 1599__SBML_DOT(SBML_DOT__peg_._399 and 1599__SBML_DOT(SBML_DOT__peg_._403 | -
rxn05393_c: 9-methyl-3-oxo-decanoyl-ACP:NADP+ oxidoreductase | NADPH + H+ + 9-methyl-3-oxo-decanoyl-ACP → NADP + 9-methyl-3-hydroxy-decanoyl-ACP | cytosol | 1.1.1.0 | - | -
rxn05394_c: 9-methyl-3-hydroxy-decanoyl-ACP hydro-lyase | 9-methyl-3-hydroxy-decanoyl-ACP → H2O + 9-methyl-trans-dec-2-enoyl-ACP | cytosol | 4.2.1.0 | - | -
rxn05441_c: 9-methyl-trans-dec-2-enoyl-ACP:NAD+ oxidoreductase (A-specific) | NADH + H+ + 9-methyl-trans-dec-2-enoyl-ACP → NAD + 9-methyl-decanoyl-ACP | cytosol | 1.3.1.0 | 1599__SBML_DOT(SBML_DOT__peg_._409 | -
rxn05396_c: 9-methyl-decanoyl-ACP:malonyl-[acyl-carrier-protein] C-acyltransferase (decarboxylating) | Malonyl-acyl-carrierprotein- + 9-methyl-decanoyl-ACP → CO2 + ACP + 11-methyl-3-oxo-dodecanoyl-ACP | cytosol | 2.3.1.0 | 1599__SBML_DOT(SBML_DOT__peg_._399 and 1599__SBML_DOT(SBML_DOT__peg_._403 | -
rxn05397_c: 11-methyl-3-oxo-dodecanoyl-ACP:NADP+ oxidoreductase | NADPH + H+ + 11-methyl-3-oxo-dodecanoyl-ACP → NADP + 11-methyl-3-hydroxy-dodecanoyl-ACP | cytosol | 1.1.1.0 | - | -
rxn05398_c: 11-methyl-3-hydroxy-dodecanoyl-ACP hydro-lyase | 11-methyl-3-hydroxy-dodecanoyl-ACP → H2O + 11-methyl-trans-dodec-2-enoyl-ACP | cytosol | 4.2.1.0 | - | -
rxn05442_c: 11-methyl-trans-dodec-2-enoyl-ACP:NAD+ oxidoreductase (A-specific) | NADH + H+ + 11-methyl-trans-dodec-2-enoyl-ACP → NAD + 11-methyl-dodecanoyl-ACP | cytosol | 1.3.1.0 | 1599__SBML_DOT(SBML_DOT__peg_._409 | -
rxn05400_c: 11-methyl-dodecanoyl-ACP:malonyl-[acyl-carrier-protein] C-acyltransferase (decarboxylating) | Malonyl-acyl-carrierprotein- + 11-methyl-dodecanoyl-ACP → CO2 + ACP + 13-methyl-3-oxo-tetra-decanoyl-ACP | cytosol | 2.3.1.0 | 1599__SBML_DOT(SBML_DOT__peg_._399 and 1599__SBML_DOT(SBML_DOT__peg_._403 | -
rxn05401_c: 13-methyl-3-oxo-tetra-decanoyl-ACP:NADP+ oxidoreductase | NADPH + H+ + 13-methyl-3-oxo-tetra-decanoyl-ACP → NADP + 13-methyl-3-hydroxy-tetra-decanoyl-ACP | cytosol | 1.1.1.0 | - | -
rxn05402_c: 13-methyl-3-hydroxy-tetra-decanoyl-ACP hydro-lyase | 13-methyl-3-hydroxy-tetra-decanoyl-ACP → H2O + 13-methyl-trans-tetra-dec-2-enoyl-ACP | cytosol | 4.2.1.0 | - | -
rxn05443_c: 13-methyl-trans-tetra-dec-2-enoyl-ACP:NAD+ oxidoreductase (A-specific) | NADH + H+ + 13-methyl-trans-tetra-dec-2-enoyl-ACP → NAD + 13-methyl-tetra-decanoyl-ACP | cytosol | 1.3.1.0 | 1599__SBML_DOT(SBML_DOT__peg_._409 | -
rxn05404_c: 13-methyl-tetra-decanoyl-ACP:malonyl-[acyl-carrier-protein] C-acyltransferase (decarboxylating) | Malonyl-acyl-carrierprotein- + 13-methyl-tetra-decanoyl-ACP → CO2 + ACP + 15-methyl-3-oxo-hexa-decanoyl-ACP | cytosol | 2.3.1.0 | 1599__SBML_DOT(SBML_DOT__peg_._399 and 1599__SBML_DOT(SBML_DOT__peg_._403 | -
rxn05405_c: 15-methyl-3-oxo-hexa-decanoyl-ACP:NADP+ oxidoreductase | NADPH + H+ + 15-methyl-3-oxo-hexa-decanoyl-ACP → NADP + 15-methyl-3-hydroxy-hexa-decanoyl-ACP | cytosol | 1.1.1.0 | - | -
rxn05406_c: 15-methyl-3-hydroxy-hexa-decanoyl-ACP hydro-lyase | 15-methyl-3-hydroxy-hexa-decanoyl-ACP → H2O + 15-methyl-trans-hexa-dec-2-enoyl-ACP | cytosol | 4.2.1.0 | - | -
rxn05444_c: 15-methyl-trans-hexa-dec-2-enoyl-ACP:NAD+ oxidoreductase (A-specific) | NADH + H+ + 15-methyl-trans-hexa-dec-2-enoyl-ACP → NAD + 15-methyl-hexa-decanoyl-ACP | cytosol | 1.3.1.0 | 1599__SBML_DOT(SBML_DOT__peg_._409 | -
rxn05360_c: 4-methyl-3-oxo-hexanoyl-ACP:NADP+ oxidoreductase | NADPH + H+ + 4-methyl-3-oxo-hexanoyl-ACP → NADP + 4-methyl-3-hydroxy-hexanoyl-ACP | cytosol | 1.1.1.0 | - | -
rxn05361_c: 4-methyl-3-hydroxy-hexanoyl-ACP hydro-lyase | 4-methyl-3-hydroxy-hexanoyl-ACP → H2O + 4-methyl-trans-hex-2-enoyl-ACP | cytosol | 4.2.1.0 | - | -
rxn05433_c: 4-methyl-trans-hex-2-enoyl-ACP:NAD+ oxidoreductase (A-specific) | NADH + H+ + 4-methyl-trans-hex-2-enoyl-ACP → NAD + 4-methyl-hexanoyl-ACP | cytosol | 1.3.1.0 | 1599__SBML_DOT(SBML_DOT__peg_._409 | -
rxn05363_c: 4-methyl-hexanoyl-ACP:malonyl-[acyl-carrier-protein] C-acyltransferase (decarboxylating) | Malonyl-acyl-carrierprotein- + 4-methyl-hexanoyl-ACP → CO2 + ACP + 6-methyl-3-oxo-octanoyl-ACP | cytosol | 2.3.1.0 | 1599__SBML_DOT(SBML_DOT__peg_._399 and 1599__SBML_DOT(SBML_DOT__peg_._403 | -
rxn05364_c: 6-methyl-3-oxo-octanoyl-ACP:NADP+ oxidoreductase | NADPH + H+ + 6-methyl-3-oxo-octanoyl-ACP → NADP + 6-methyl-3-hydroxy-octanoyl-ACP | cytosol | 1.1.1.0 | - | -
rxn05365_c: 6-methyl-3-hydroxy-octanoyl-ACP hydro-lyase | 6-methyl-3-hydroxy-octanoyl-ACP → H2O + 6-methyl-trans-oct-2-enoyl-ACP | cytosol | 4.2.1.0 | - | -
rxn05434_c: 6-methyl-trans-oct-2-enoyl-ACP:NAD+ oxidoreductase (A-specific) | NADH + H+ + 6-methyl-trans-oct-2-enoyl-ACP → NAD + 6-methyl-octanoyl-ACP | cytosol | 1.3.1.0 | 1599__SBML_DOT(SBML_DOT__peg_._409 | -
rxn05367_c: 6-methyl-octanoyl-ACP:malonyl-[acyl-carrier-protein] C-acyltransferase (decarboxylating) | Malonyl-acyl-carrierprotein- + 6-methyl-octanoyl-ACP → CO2 + ACP + 8-methyl-3-oxo-decanoyl-ACP | cytosol | 2.3.1.0 | 1599__SBML_DOT(SBML_DOT__peg_._399 and 1599__SBML_DOT(SBML_DOT__peg_._403 | -
rxn05368_c: 8-methyl-3-oxo-decanoyl-ACP:NADP+ oxidoreductase | NADPH + H+ + 8-methyl-3-oxo-decanoyl-ACP → NADP + 8-methyl-3-hydroxy-decanoyl-ACP | cytosol | 1.1.1.0 | - | -
rxn05369_c: 8-methyl-3-hydroxy-decanoyl-ACP hydro-lyase | 8-methyl-3-hydroxy-decanoyl-ACP → H2O + 8-methyl-trans-dec-2-enoyl-ACP | cytosol | 4.2.1.0 | - | -
rxn05435_c: 8-methyl-trans-dec-2-enoyl-ACP:NAD+ oxidoreductase (A-specific) | NADH + H+ + 8-methyl-trans-dec-2-enoyl-ACP → NAD + 8-methyl-decanoyl-ACP | cytosol | 1.3.1.0 | 1599__SBML_DOT(SBML_DOT__peg_._409 | -
rxn05371_c: 8-methyl-decanoyl-ACP:malonyl-[acyl-carrier-protein] C-acyltransferase (decarboxylating) | Malonyl-acyl-carrierprotein- + 8-methyl-decanoyl-ACP → CO2 + ACP + 10-methyl-3-oxo-dodecanoyl-ACP | cytosol | 2.3.1.0 | 1599__SBML_DOT(SBML_DOT__peg_._399 and 1599__SBML_DOT(SBML_DOT__peg_._403 | -